Diaphorobacter-nitroreducens (paromita98/RECONSTRUCTION-OF-GENOME-SCALE-METABOLIC-MODEL): 5-chloro-3-methyl-catechol degradation
Organism: Diaphorobacter nitroreducens
11 reactions and 1 gene.

1. 2-Chloro-2,5-dihydro-5-oxofuran-2-acetate lyase (decyclizing) (rxn02970_c0), EC 5.5.1.7
   2-Chloro-5-oxo-2,5-dihydrofuran-2-acetate <-> H+ + 3-Chloro-cis,cis-muconate  (cytosol)
   Genes: NZ_CP016278_1_3074505_3073387

2. rxn06910 (rxn06910_c0), EC 5.5.1.7
   3-Chloro-cis,cis-muconate <-> 4-Carboxymethylenebut-2-en-4-olide + Cl-  (cytosol)
   Genes: NZ_CP016278_1_3074505_3073387

3. rxn03693 (rxn03693_c0), EC 5.5.1.7
   trans-2-Chlorodienelactone + Cl- <-> 2,5-Dichloro-cis,cis-muconate  (cytosol)
   Genes: NZ_CP016278_1_3074505_3073387

4. 2-chloro-2,5-dihydro-5-oxofuran-2-acetate lyase (rxn04649_c0), EC 5.5.1.7
   2,3,5-Trichloro-cis,cis-muconate <-> Cl- + 2,5-Dichloro-carboxymethylenebut-2-en-4-olide  (cytosol)
   Genes: NZ_CP016278_1_3074505_3073387

5. 2-chloro-2,5-dihydro-5-oxofuran-2-acetate lyase (decyclizing) (rxn07169_c0), EC 5.5.1.7
   2-Chloro-cis,cis-muconate <-> Cl- + trans-4-Carboxymethylenebut-2-en-4-olide  (cytosol)
   Genes: NZ_CP016278_1_3074505_3073387

6. 2,3,5-trichlorodienelactone lyase (decyclizing) (rxn15997_c0), EC 5.5.1.7
   Tetrachloro-cis,cis-muconate <-> Cl- + 2,3,5-Trichlorodienelactone  (cytosol)
   Genes: NZ_CP016278_1_3074505_3073387

7. chloromuconate cycloisomerase (rxn16079_c0), EC 5.5.1.7
   3,5-Dichloro-2-methylmuconolactone <-> H+ + Cl- + 3-Chloro-2-methyldienelactone  (cytosol)
   Genes: NZ_CP016278_1_3074505_3073387

8. chloromuconate cycloisomerase (rxn16083_c0), EC 5.5.1.7
   3,5-Dichloro-2-methylmuconate <-> Cl- + 2-Chloro-5-methyl-cis-dienelactone  (cytosol)
   Genes: NZ_CP016278_1_3074505_3073387

9. 4-Methylmuconolactone lyase (decyclizing) (rxn03612_c0), EC 5.5.1.1
   4-Methylmuconolactone <-> H+ + 3-Methyl-cis,cis-muconate  (cytosol)
   Genes: NZ_CP016278_1_3074505_3073387

10. 5-fluoromuconolactone lyase (decyclizing) (rxn07907_c0), EC 5.5.1.7
   H+ + 2-Fluoro-cis,cis-muconate -> 5-Fluoromuconolactone  (cytosol)
   Genes: NZ_CP016278_1_3074505_3073387

11. chloromuconate chloromuconate (rxn16077_c0), EC 5.5.1.7
   H+ + 3,5-Dichloro-2-methylmuconate <-> 3,5-Dichloro-2-methylmuconolactone  (cytosol)
   Genes: NZ_CP016278_1_3074505_3073387